Ascorbate and aldarate metabolism in an organism or community that the file does not name
Subsystem of Leptothrix_0 (cgj-tang/MAMBO_MCMC_run), a genome-scale metabolic model of an organism or community that the file does not name. It holds 5 reactions and 4 genes.
The model file names no subsystems; reactions are grouped by the subsystem or pathway that their identifiers have in BiGG, VMH, KEGG or MetaCyc, so a group may be only a fragment of its pathway.

1. D-galactarate hydro-lyase, EC 4.2.1.42
   D-Mucic acid => H2O + 5-Dehydro-4-deoxy-D-glucarate  (cytosol_0)
   Genes: kb|g.1257.peg.1635

2. 5-Dehydro-4-deoxy-D-glucarate hydro-lyase (decarboxylating), EC 4.2.1.41
   H+ + 5-Dehydro-4-deoxy-D-glucarate => H2O + CO2 + 2,5-Dioxopentanoate  (cytosol_0)
   Genes: kb|g.1257.peg.1

3. D-Glucuronolactone:NAD+ oxidoreductase, EC 1.2.1.3
   2 H2O + NAD + Glucurone => NADH + 3 H+ + D-Glucarate  (cytosol_0)
   Genes: kb|g.1257.peg.1792

4. D-glucarate hydro-lyase, EC 4.2.1.40
   D-Glucarate => H2O + 2-Dehydro-3-deoxy-D-glucarate  (cytosol_0)
   Genes: kb|g.1257.peg.887

5. D-Glucarate hydro-lyase, EC 4.2.1.40
   D-Glucarate => H2O + 5-Dehydro-4-deoxy-D-glucarate  (cytosol_0)
   Genes: kb|g.1257.peg.887